Pathway: Biosynthesis of cofactors - Marichromatium purpuratum (part 2 of 2)
KEGG pathway mpur01240
Organism: Marichromatium purpuratum (Prokaryotes > Bacteria > other Gammaproteobacteria > Marichromatium)
Derived from the reference map by orthology, which does not show that the pathway is active here.
Only part of this genome's gene assignments is listed here.

Cobalamin biosynthesis, anaerobic, uroporphyrinogen III => sirohydrochlorin => cobyrinate a,c-diamide (module M00924, partly present)
12) Cobalt-precorrin 8 <=> Cobyrinate (R05814, EC 5.4.99.60). Catalysed by precorrin-8X/cobalt-precorrin-8 methylmutase: cobH (MARPU_06140).
13) Cobyrinate => Cob(II)yrinate a,c diamide. Cobyrinate + 2 L-Glutamine + 2 ATP + 2 H2O <=> Cob(II)yrinate a,c diamide + 2 L-Glutamate + 2 ADP + 2 Orthophosphate (R05815, EC 6.3.5.11). Catalysed by cobyrinic acid a,c-diamide synthase: MARPU_06125, MARPU_10855.

Menaquinone biosynthesis, chorismate (+ polyprenyl-PP) => menaquinol (module M00116, partly present)
1) Chorismate <=> Isochorismate (R01717, EC 5.4.4.2). Catalysed by menaquinone-specific isochorismate synthase: MARPU_02010.
2) Isochorismate => 2-Succinyl-5-enolpyruvyl-6-hydroxy-3-cyclohexene-1-carboxylate. Isochorismate + 2-Oxoglutarate <=> 2-Succinyl-5-enolpyruvyl-6-hydroxy-3-cyclohexene-1-carboxylate + CO2 (R08165, EC 2.2.1.9). Catalysed by 2-succinyl-5-enolpyruvyl-6-hydroxy-3-cyclohexene-1-carboxylate synthase: MARPU_02005.
3) 2-Succinyl-5-enolpyruvyl-6-hydroxy-3-cyclohexene-1-carboxylate => (1R,6R)-6-Hydroxy-2-succinylcyclohexa-2,4-diene-1-carboxylate. 2-Succinyl-5-enolpyruvyl-6-hydroxy-3-cyclohexene-1-carboxylate <=> (1R,6R)-6-Hydroxy-2-succinylcyclohexa-2,4-diene-1-carboxylate + Pyruvate (R08166, EC 4.2.99.20). Catalysed by 2-succinyl-6-hydroxy-2,4-cyclohexadiene-1-carboxylate synthase: MARPU_04580.
4) (1R,6R)-6-Hydroxy-2-succinylcyclohexa-2,4-diene-1-carboxylate => 2-Succinylbenzoate. 2-Succinylbenzoate + H2O <=> (1R,6R)-6-Hydroxy-2-succinylcyclohexa-2,4-diene-1-carboxylate (R04031, EC 4.2.1.113). Catalysed by o-succinylbenzoate synthase: MARPU_01990.
5) 2-Succinylbenzoate => 2-Succinylbenzoyl-CoA. ATP + 2-Succinylbenzoate + CoA <=> AMP + Diphosphate + 2-Succinylbenzoyl-CoA (R04030, EC 6.2.1.26). Catalysed by o-succinylbenzoate---CoA ligase: MARPU_13905.
6) 2-Succinylbenzoyl-CoA => 1,4-Dihydroxy-2-naphthoyl-CoA. 2-Succinylbenzoyl-CoA <=> 1,4-Dihydroxy-2-naphthoyl-CoA + H2O (R07263, EC 4.1.3.36). Catalysed by naphthoate synthase: MARPU_02000.
7) 1,4-Dihydroxy-2-naphthoyl-CoA => 1,4-Dihydroxy-2-naphthoate. 1,4-Dihydroxy-2-naphthoyl-CoA + H2O <=> 1,4-Dihydroxy-2-naphthoate + CoA (R07262, EC 3.1.2.28). Catalysed by 1,4-dihydroxy-2-naphthoyl-CoA hydrolase: MARPU_13850.
8) 1,4-Dihydroxy-2-naphthoate + all-trans-Polyprenyl diphosphate => Demethylmenaquinol. all-trans-Polyprenyl diphosphate + 1,4-Dihydroxy-2-naphthoate <=> Demethylmenaquinol + Diphosphate + CO2 (R10757, EC 2.5.1.74). Catalysed by 1,4-dihydroxy-2-naphthoate polyprenyltransferase: MARPU_01995.
9) Demethylmenaquinol => Menaquinol. Demethylmenaquinol + S-Adenosyl-L-methionine <=> Menaquinol + S-Adenosyl-L-homocysteine (R09736, EC 2.1.1.163). Catalysed by demethylmenaquinone methyltransferase / 2-methoxy-6-polyprenyl-1,4-benzoquinol methylase: ubiE (MARPU_15945).

Cobalamin biosynthesis, cobyrinate a,c-diamide => cobalamin (module M00122, partly present)
1) Cob(II)yrinate a,c diamide => Adenosyl cobyrinate a,c diamide. Reaction R12184.
2) Adenosyl cobyrinate a,c diamide => Adenosyl cobyrinate hexaamide. Adenosyl cobyrinate a,c diamide + 4 L-Glutamine + 4 ATP + 4 H2O <=> Adenosyl cobyrinate hexaamide + 4 L-Glutamate + 4 Orthophosphate + 4 ADP (R05225, EC 6.3.5.10). Catalysed by adenosylcobyric acid synthase: MARPU_05965.
3) Adenosyl cobyrinate hexaamide => Adenosyl cobinamide. ATP + Adenosyl cobyrinate hexaamide + (R)-1-Aminopropan-2-ol <=> ADP + Orthophosphate + Adenosyl cobinamide (R07302, EC 6.3.1.10). Catalysed by adenosylcobinamide-phosphate synthase: MARPU_06185, MARPU_11780.
4) Adenosyl cobinamide => Adenosyl cobinamide phosphate. Adenosyl cobinamide + ATP <=> Adenosyl cobinamide phosphate + ADP (R05221, EC 2.7.1.156). Catalysed by adenosylcobinamide kinase / adenosylcobinamide-phosphate guanylyltransferase: MARPU_06095. Alternatively: Adenosyl cobinamide + GTP <=> Adenosyl cobinamide phosphate + GDP (R06558, EC 2.7.1.156). Catalysed by adenosylcobinamide kinase / adenosylcobinamide-phosphate guanylyltransferase: MARPU_06095.
- Alternative to steps 3-4: Adenosyl cobyrinate hexaamide => Adenosyl cobinamide phosphate. Adenosyl cobyrinate hexaamide + D-1-Aminopropan-2-ol O-phosphate + ATP <=> Adenosyl cobinamide phosphate + ADP + Orthophosphate (R06529, EC 6.3.1.10). Catalysed by adenosylcobinamide-phosphate synthase: MARPU_06185, MARPU_11780.
5) Adenosyl cobinamide phosphate => Adenosine-GDP-cobinamide. Adenosyl cobinamide phosphate + GTP <=> Adenosine-GDP-cobinamide + Diphosphate (R05222, EC 2.7.7.62). Catalysed by adenosylcobinamide kinase / adenosylcobinamide-phosphate guanylyltransferase: MARPU_06095.
6) New starting compound: Dimethylbenzimidazole => N1-(5-Phospho-alpha-D-ribosyl)-5,6-dimethylbenzimidazole. Nicotinate D-ribonucleotide + Dimethylbenzimidazole <=> Nicotinate + N1-(5-Phospho-alpha-D-ribosyl)-5,6-dimethylbenzimidazole + H+ (R04148, EC 2.4.2.21). Catalysed by nicotinate-nucleotide--dimethylbenzimidazole phosphoribosyltransferase: MARPU_04815.
7) N1-(5-Phospho-alpha-D-ribosyl)-5,6-dimethylbenzimidazole => alpha-Ribazole. N1-(5-Phospho-alpha-D-ribosyl)-5,6-dimethylbenzimidazole + H2O <=> alpha-Ribazole + Orthophosphate (R04594, EC 3.1.3.73). Catalysed by alpha-ribazole phosphatase: MARPU_00720, MARPU_04820.
8) Adenosine-GDP-cobinamide + alpha-Ribazole => Cobamide coenzyme. Cobamide coenzyme + GMP <=> Adenosine-GDP-cobinamide + alpha-Ribazole (R05223, EC 2.7.8.26). Catalysed by adenosylcobinamide-GDP ribazoletransferase: MARPU_04825.

Cobalamin biosynthesis, aerobic, uroporphyrinogen III => precorrin 2 => cobyrinate a,c-diamide (module M00925, partly present)
1) Uroporphyrinogen III => Precorrin 2. Reaction R03194 (MARPU_12300), as in step 6 of module M00846.
2) Precorrin 2 => Precorrin 3A. S-Adenosyl-L-methionine + Precorrin 2 <=> S-Adenosyl-L-homocysteine + Precorrin 3A + H+ (R03948, EC 2.1.1.130). Catalysed by precorrin-2/cobalt-factor-2 C20-methyltransferase: MARPU_06145.
3) Precorrin 3A => Precorrin 3B. Reaction R05217.
4) Precorrin 3B => Precorrin 4. S-Adenosyl-L-methionine + Precorrin 3B <=> S-Adenosyl-L-homocysteine + Precorrin 4 (R05180, EC 2.1.1.131). Catalysed by cobalt-precorrin 5A hydrolase / cobalt-factor III methyltransferase / precorrin-3B C17-methyltransferase: MARPU_06150.
5) Precorrin 4 => Precorrin 5. S-Adenosyl-L-methionine + Precorrin 4 <=> S-Adenosyl-L-homocysteine + Precorrin 5 (R05181, EC 2.1.1.133). Catalysed by precorrin-4/cobalt-precorrin-4 C11-methyltransferase: cbiF.
6) Precorrin 5 => Precorrin 6X. Precorrin 6X + Acetate + S-Adenosyl-L-homocysteine <=> Precorrin 5 + S-Adenosyl-L-methionine + H2O (R05219, EC 2.1.1.152). Catalysed by precorrin-6A synthase: MARPU_05955.
7) Precorrin 6X => Precorrin 6Y. Precorrin 6Y + NADP+ <=> Precorrin 6X + NADPH + H+ (R05150, EC 1.3.1.54). Catalysed by precorrin-6A/cobalt-precorrin-6A reductase: MARPU_06155.
8) Precorrin 6Y => Precorrin 8X. 2 S-Adenosyl-L-methionine + Precorrin 6Y <=> 2 S-Adenosyl-L-homocysteine + Precorrin 8X + CO2 (R05149, EC 2.1.1.132). Catalysed by precorrin-6B C5,15-methyltransferase / cobalt-precorrin-6B C5,C15-methyltransferase: MARPU_06135.
9) Precorrin 8X <=> Hydrogenobyrinate (R05177, EC 5.4.99.61). Catalysed by precorrin-8X/cobalt-precorrin-8 methylmutase: cobH.
10) Hydrogenobyrinate => Hydrogenobyrinate a,c diamide. Hydrogenobyrinate + 2 L-Glutamine + 2 ATP + 2 H2O <=> Hydrogenobyrinate a,c diamide + 2 Orthophosphate + 2 L-Glutamate + 2 ADP (R05224, EC 6.3.5.9). Catalysed by cobyrinic acid a,c-diamide synthase: MARPU_06125, MARPU_10855.
11) Hydrogenobyrinate a,c diamide => Cob(II)yrinate a,c diamide. Reaction R05227.

Heme biosynthesis, bacteria, glutamyl-tRNA => coproporphyrin III => heme (module M00926, partly present)
1) L-Glutamyl-tRNA(Glu) => (S)-4-Amino-5-oxopentanoate. Reaction R04109 (MARPU_03585), as in step 2 of module M00121.
2) (S)-4-Amino-5-oxopentanoate => 5-Aminolevulinate. Reaction R02272 (MARPU_01265), as in step 3 of module M00121.
3) 5-Aminolevulinate => Porphobilinogen. Reaction R00036 (MARPU_15785), as in step 4 of module M00121.
4) Porphobilinogen => Hydroxymethylbilane. Reaction R00084 (MARPU_12590), as in step 5 of module M00121.
5) Hydroxymethylbilane => Uroporphyrinogen III. Reaction R03165 (MARPU_12585), as in step 6 of module M00121.
6) Uroporphyrinogen III => Coproporphyrinogen III. Reaction R03197 (hemE), as in step 7 of module M00121.
7) Coproporphyrinogen III => Coproporphyrin III. Coproporphyrinogen III + 3 Oxygen <=> Coproporphyrin III + 3 Hydrogen peroxide (R04178, EC 1.3.3.15). Catalysed by protoporphyrinogen/coproporphyrinogen III oxidase: MARPU_12525.
8) Coproporphyrin III => Fe-coproporphyrin III. Fe-coproporphyrin III + 2 H+ <=> Coproporphyrin III + Fe2+ (R11329, EC 4.99.1.9). Catalysed by protoporphyrin/coproporphyrin ferrochelatase: hemH.
9) Fe-coproporphyrin III => Heme. Reaction R11522.

De novo pyrimidine biosynthesis, glutamine (+ PRPP) => UMP (module M00051, partly present)
1) L-Glutamine => Carbamoyl phosphate. 2 ATP + L-Glutamine + HCO3- + H2O <=> 2 ADP + Orthophosphate + L-Glutamate + Carbamoyl phosphate (R00575, EC 6.3.5.5). Catalysed by carbamoyl-phosphate synthase large subunit: carB (MARPU_13460); carbamoyl-phosphate synthase small subunit: MARPU_13465.
2) Carbamoyl phosphate => N-Carbamoyl-L-aspartate. Carbamoyl phosphate + L-Aspartate <=> Orthophosphate + N-Carbamoyl-L-aspartate (R01397, EC 2.1.3.2). Catalysed by aspartate carbamoyltransferase catalytic subunit: pyrB (MARPU_15890).
3) N-Carbamoyl-L-aspartate => (S)-Dihydroorotate. (S)-Dihydroorotate + H2O <=> N-Carbamoyl-L-aspartate (R01993, EC 3.5.2.3). Catalysed by dihydroorotase: MARPU_14655, MARPU_15895.
4) (S)-Dihydroorotate => Orotate. (S)-Dihydroorotate + Fumarate <=> Orotate + Succinate (R01867, EC 1.3.98.1). Catalysed by dihydroorotate dehydrogenase (fumarate): MARPU_05485. Alternatively: (S)-Dihydroorotate + Quinone <=> Orotate + Hydroquinone (R01868, EC 1.3.5.2). Catalysed by dihydroorotate dehydrogenase: MARPU_15210.
5) Orotate + 5-Phospho-alpha-D-ribose 1-diphosphate => Orotidine 5'-phosphate. Orotidine 5'-phosphate + Diphosphate <=> Orotate + 5-Phospho-alpha-D-ribose 1-diphosphate (R01870, EC 2.4.2.10). Catalysed by orotate phosphoribosyltransferase: pyrE (MARPU_16090).
6) Orotidine 5'-phosphate => UMP. Orotidine 5'-phosphate <=> UMP + CO2 (R00965, EC 4.1.1.23). Catalysed by orotidine-5'-phosphate decarboxylase: MARPU_14820.

Ubiquinone biosynthesis, prokaryotes, chorismate (+ polyprenyl-PP) => ubiquinol (module M00117, partly present)
1) Chorismate <=> 4-Hydroxybenzoate. Reaction R01302.
2) 4-Hydroxybenzoate + all-trans-Polyprenyl diphosphate => 4-Hydroxy-3-polyprenylbenzoate. all-trans-Polyprenyl diphosphate + 4-Hydroxybenzoate <=> 4-Hydroxy-3-polyprenylbenzoate + Diphosphate (R05000, EC 2.5.1.39). Catalysed by 4-hydroxybenzoate polyprenyltransferase: ubiA (MARPU_03550).
3) 4-Hydroxy-3-polyprenylbenzoate => 2-Polyprenylphenol. 2-Polyprenylphenol + CO2 <=> 4-Hydroxy-3-polyprenylbenzoate (R04985, EC 4.1.1.98). Catalysed by 4-hydroxy-3-polyprenylbenzoate decarboxylase: MARPU_12545; flavin prenyltransferase: MARPU_12615.
4) 2-Polyprenylphenol => 2-Polyprenyl-6-hydroxyphenol. 2-Polyprenylphenol + NADPH + H+ + Oxygen <=> 2-Polyprenyl-6-hydroxyphenol + NADP+ + H2O (R08768, EC 1.14.13.240). Catalysed by 2-polyprenylphenol 6-hydroxylase: MARPU_01900.
5) 2-Polyprenyl-6-hydroxyphenol => 2-Polyprenyl-6-methoxyphenol. 2-Polyprenyl-6-hydroxyphenol + S-Adenosyl-L-methionine <=> 2-Polyprenyl-6-methoxyphenol + S-Adenosyl-L-homocysteine (R08769, EC 2.1.1.222). Catalysed by 2-polyprenyl-6-hydroxyphenyl methylase / 3-demethylubiquinone-9 3-methyltransferase: MARPU_05010, MARPU_14780.
6) 2-Polyprenyl-6-methoxyphenol => 2-Methoxy-6-all-trans-polyprenyl-1,4-benzoquinol. Reaction R12658.
7) 2-Methoxy-6-all-trans-polyprenyl-1,4-benzoquinol => 5-Methoxy-2-methyl-3-(all-trans-polyprenyl)benzene-1,4-diol. S-Adenosyl-L-methionine + 2-Methoxy-6-all-trans-polyprenyl-1,4-benzoquinol <=> S-Adenosyl-L-homocysteine + 5-Methoxy-2-methyl-3-(all-trans-polyprenyl)benzene-1,4-diol (R09737, EC 2.1.1.201). Catalysed by demethylmenaquinone methyltransferase / 2-methoxy-6-polyprenyl-1,4-benzoquinol methylase: ubiE.
8) 5-Methoxy-2-methyl-3-(all-trans-polyprenyl)benzene-1,4-diol => 3-Demethylubiquinol. 5-Methoxy-2-methyl-3-(all-trans-polyprenyl)benzene-1,4-diol + Reduced acceptor + Oxygen <=> 3-Demethylubiquinol + Acceptor + H2O (R12067, EC 1.14.99.60). Catalysed by 3-demethoxyubiquinol 3-hydroxylase: MARPU_01975.
9) 3-Demethylubiquinol => Ubiquinol. S-Adenosyl-L-methionine + 3-Demethylubiquinol <=> S-Adenosyl-L-homocysteine + Ubiquinol (R12657, EC 2.1.1.64). Catalysed by 2-polyprenyl-6-hydroxyphenyl methylase / 3-demethylubiquinone-9 3-methyltransferase: MARPU_05010, MARPU_14780.

Thiamine biosynthesis, prokaryotes, AIR (+ DXP/glycine) => TMP/TPP (module M00895, partly present)
1) Sulfur-carrier protein => Adenylyl-[sulfur-carrier protein]. Reaction R07459.
2) Adenylyl-[sulfur-carrier protein] => Thiocarboxy-[sulfur-carrier protein]. Reaction R07461.
3) New starting compound: Glycine => Iminoglycine. Glycine + Oxygen <=> Iminoglycine + Hydrogen peroxide (R07463, EC 1.4.3.19). Catalysed by glycine oxidase: MARPU_02365.
4) 1-Deoxy-D-xylulose 5-phosphate + Iminoglycine + Thiocarboxy-[sulfur-carrier protein] => 2-[(2R,5Z)-2-Carboxy-4-methylthiazol-5(2H)-ylidene]ethyl phosphate. 1-Deoxy-D-xylulose 5-phosphate + Iminoglycine + Thiocarboxy-[sulfur-carrier protein] <=> 2-[(2R,5Z)-2-Carboxy-4-methylthiazol-5(2H)-ylidene]ethyl phosphate + Sulfur-carrier protein + 2 H2O (R10247, EC 2.8.1.10). Catalysed by thiazole synthase: MARPU_00125.
5) 2-[(2R,5Z)-2-Carboxy-4-methylthiazol-5(2H)-ylidene]ethyl phosphate => 2-(2-Carboxy-4-methylthiazol-5-yl)ethyl phosphate. Reaction R09977.
6) New starting compound: Aminoimidazole ribotide => 4-Amino-2-methyl-5-(phosphooxymethyl)pyrimidine. Aminoimidazole ribotide + S-Adenosyl-L-methionine <=> 4-Amino-2-methyl-5-(phosphooxymethyl)pyrimidine + 5'-Deoxyadenosine + L-Methionine + Formate + CO (R03472, EC 4.1.99.17). Catalysed by phosphomethylpyrimidine synthase: MARPU_01355.
7) 4-Amino-2-methyl-5-(phosphooxymethyl)pyrimidine => 4-Amino-5-hydroxymethyl-2-methylpyrimidine diphosphate. ATP + 4-Amino-2-methyl-5-(phosphooxymethyl)pyrimidine <=> ADP + 4-Amino-5-hydroxymethyl-2-methylpyrimidine diphosphate (R04509, EC 2.7.4.7). Catalysed by hydroxymethylpyrimidine/phosphomethylpyrimidine kinase: MARPU_01275.
8) 4-Amino-5-hydroxymethyl-2-methylpyrimidine diphosphate + 2-(2-Carboxy-4-methylthiazol-5-yl)ethyl phosphate => Thiamin monophosphate. 4-Amino-5-hydroxymethyl-2-methylpyrimidine diphosphate + 2-(2-Carboxy-4-methylthiazol-5-yl)ethyl phosphate <=> Thiamin monophosphate + Diphosphate + CO2 (R10712, EC 2.5.1.3). Catalysed by thiamine-phosphate pyrophosphorylase: MARPU_01270.
9) Thiamin monophosphate => Thiamin diphosphate. ATP + Thiamin monophosphate <=> ADP + Thiamin diphosphate (R00617, EC 2.7.4.16). Catalysed by thiamine-monophosphate kinase: MARPU_05050.

Pyridoxal phosphate biosynthesis, erythrose-4P => pyridoxal-P (module M00124, partly present)
1) D-Erythrose 4-phosphate <=> 4-Phospho-D-erythronate. Reaction R01825.
2) 4-Phospho-D-erythronate <=> 2-Oxo-3-hydroxy-4-phosphobutanoate. Reaction R04210.
3) 2-Oxo-3-hydroxy-4-phosphobutanoate <=> O-Phospho-4-hydroxy-L-threonine. O-Phospho-4-hydroxy-L-threonine + 2-Oxoglutarate <=> 2-Oxo-3-hydroxy-4-phosphobutanoate + L-Glutamate (R05085, EC 2.6.1.52). Catalysed by phosphoserine aminotransferase: MARPU_04640.
4) O-Phospho-4-hydroxy-L-threonine => 2-Amino-3-oxo-4-phosphonooxybutyrate. O-Phospho-4-hydroxy-L-threonine + NAD+ <=> 2-Amino-3-oxo-4-phosphonooxybutyrate + NADH + H+ (R05681, EC 1.1.1.262). Catalysed by 4-hydroxythreonine-4-phosphate dehydrogenase: pdxA (MARPU_15455).
5) 2-Amino-3-oxo-4-phosphonooxybutyrate => 3-Amino-2-oxopropyl phosphate. 2-Amino-3-oxo-4-phosphonooxybutyrate <=> 3-Amino-2-oxopropyl phosphate + CO2 (R07406, EC 1.1.1.262). Catalysed by 4-hydroxythreonine-4-phosphate dehydrogenase: pdxA.
6) 3-Amino-2-oxopropyl phosphate => Pyridoxine phosphate. 3-Amino-2-oxopropyl phosphate + 1-Deoxy-D-xylulose 5-phosphate <=> Pyridoxine phosphate + Orthophosphate + 2 H2O (R05838, EC 2.6.99.2). Catalysed by pyridoxine 5-phosphate synthase: MARPU_08865.
7) Pyridoxine phosphate => Pyridoxal phosphate. Pyridoxine phosphate + Oxygen <=> Hydrogen peroxide + Pyridoxal phosphate (R00278, EC 1.4.3.5). Catalysed by pyridoxamine 5'-phosphate oxidase: MARPU_03235.

C1-unit interconversion, prokaryotes (module M00140, partly present)
1) Tetrahydrofolate => 5,10-Methylenetetrahydrofolate. 5,10-Methylenetetrahydrofolate + Glycine + H2O <=> Tetrahydrofolate + L-Serine (R00945, EC 2.1.2.1). Catalysed by glycine hydroxymethyltransferase: glyA (MARPU_05015), MARPU_10150.
2) 5,10-Methylenetetrahydrofolate <=> 5,10-Methenyltetrahydrofolate. 5,10-Methylenetetrahydrofolate + NADP+ <=> 5,10-Methenyltetrahydrofolate + NADPH (R01220, EC 1.5.1.5). Catalysed by methylenetetrahydrofolate dehydrogenase (NADP+) / methenyltetrahydrofolate cyclohydrolase: MARPU_09665.
3) 5,10-Methenyltetrahydrofolate <=> 10-Formyltetrahydrofolate. 5,10-Methenyltetrahydrofolate + H2O <=> 10-Formyltetrahydrofolate + H+ (R01655, EC 3.5.4.9). Catalysed by methylenetetrahydrofolate dehydrogenase (NADP+) / methenyltetrahydrofolate cyclohydrolase: MARPU_09665.
4) 10-Formyltetrahydrofolate => Tetrahydrofolate. Reaction R00943.

Further reactions
- D-Glucose 1-phosphate => UDP-glucose. UTP + D-Glucose 1-phosphate <=> Diphosphate + UDP-glucose (R00289, EC 2.7.7.9). Catalysed by UTP--glucose-1-phosphate uridylyltransferase: MARPU_14815.
- UDP-glucose => UDP-glucuronate. UDP-glucose + H2O + 2 NAD+ <=> UDP-glucuronate + 2 NADH + 2 H+ (R00286, EC 1.1.1.22). Catalysed by UDPglucose 6-dehydrogenase: MARPU_03625.
- Thiamin monophosphate => Thiamine. Thiamin monophosphate + H2O <=> Thiamine + Orthophosphate (R02135, EC 3.1.3.1). Catalysed by alkaline phosphatase: MARPU_04300.
- 8-Amino-7-(carboxyamino)nonanoate => Dethiobiotin. 8-Amino-7-(carboxyamino)nonanoate + ATP <=> Dethiobiotin + ADP + Orthophosphate (R12934, EC 6.3.3.3). Catalysed by dethiobiotin synthetase: MARPU_12155.
- Chorismate => 4-Amino-4-deoxychorismate. Chorismate + L-Glutamine <=> 4-Amino-4-deoxychorismate + L-Glutamate (R01716, EC 2.6.1.85). Catalysed by para-aminobenzoate synthetase component I: pabB (MARPU_15795).
- 4-Amino-4-deoxychorismate => 4-Aminobenzoate. 4-Amino-4-deoxychorismate <=> 4-Aminobenzoate + Pyruvate (R05553, EC 4.1.3.38). Catalysed by 4-amino-4-deoxychorismate lyase: MARPU_07690.
- Phylloquinone => Phylloquinol. Phylloquinone + NADH + H+ <=> Phylloquinol + NAD+ (R03816, EC 1.6.5.2). Catalysed by NAD(P)H dehydrogenase (quinone): MARPU_07910.
- GTP => 7,8-Dihydroneopterin 3'-triphosphate. GTP + H2O <=> 7,8-Dihydroneopterin 3'-triphosphate + Formate (R00424, EC 3.5.4.16). Catalysed by GTP cyclohydrolase IA: MARPU_04525; GTP cyclohydrolase IB: MARPU_04585.
- 7,8-Dihydroneopterin 3'-triphosphate => 6-Pyruvoyltetrahydropterin. 7,8-Dihydroneopterin 3'-triphosphate <=> 6-Pyruvoyltetrahydropterin + Triphosphate (R04286, EC 4.2.3.12). Catalysed by 6-pyruvoyltetrahydropterin/6-carboxytetrahydropterin synthase: MARPU_08795, MARPU_11395, MARPU_12765.
- 4-Methyl-5-(2-phosphooxyethyl)thiazole + 4-Amino-5-hydroxymethyl-2-methylpyrimidine diphosphate => Thiamin monophosphate. 4-Amino-5-hydroxymethyl-2-methylpyrimidine diphosphate + 4-Methyl-5-(2-phosphooxyethyl)thiazole <=> Diphosphate + Thiamin monophosphate (R03223, EC 2.5.1.3). Catalysed by thiamine-phosphate pyrophosphorylase: MARPU_01270.
- Menaquinone => Menaquinol. Menaquinone + H+ + NADH <=> Menaquinol + NAD+ (R02964, EC 1.6.5.2). Catalysed by NAD(P)H dehydrogenase (quinone): MARPU_07910.
- NAD+ => NADP+. ATP + NAD+ <=> ADP + NADP+ (R00104, EC 2.7.1.23). Catalysed by NAD+ kinase: MARPU_09870.
- 6-Hydroxymethyl-7,8-dihydropterin diphosphate => N-[(7,8-Dihydropterin-6-yl)methyl]-4-(beta-D-ribofuranosyl)aniline 5'-phosphate. 6-Hydroxymethyl-7,8-dihydropterin diphosphate + 4-(beta-D-Ribofuranosyl)aniline 5'-phosphate <=> N-[(7,8-Dihydropterin-6-yl)methyl]-4-(beta-D-ribofuranosyl)aniline 5'-phosphate + Diphosphate (R10339, EC 2.5.1.105). Catalysed by 7,8-dihydropterin-6-yl-methyl-4-(beta-D-ribofuranosyl)aminobenzene 5'-phosphate synthase: MARPU_00065.
- Dihydrofolate <=> Folate. Dihydrofolate + NAD+ <=> Folate + NADH + H+ (R02235, EC 1.5.1.3). Catalysed by dihydrofolate reductase: MARPU_15480.
- Folate => Tetrahydrofolate. Tetrahydrofolate + 2 NAD+ <=> Folate + 2 NADH + 2 H+ (R00937, EC 1.5.1.3). Catalysed by dihydrofolate reductase: MARPU_15480.
- Tetrahydrofolate <=> THF-L-glutamate. ATP + Tetrahydrofolate + L-Glutamate <=> ADP + Orthophosphate + THF-L-glutamate (R00942, EC 6.3.2.17). Catalysed by dihydrofolate synthase / folylpolyglutamate synthase: MARPU_06775.
- Folate => Tetrahydrofolate. Tetrahydrofolate + 2 NADP+ <=> Folate + 2 NADPH + 2 H+ (R00940, EC 1.5.1.3). Catalysed by dihydrofolate reductase: MARPU_15480.
- Dihydrofolate <=> Folate. Dihydrofolate + NADP+ <=> Folate + NADPH + H+ (R02236, EC 1.5.1.3). Catalysed by dihydrofolate reductase: MARPU_15480.
- UDP-glucuronate <=> UDP-D-galacturonate (R01385, EC 5.1.3.6). Catalysed by UDP-glucuronate 4-epimerase: MARPU_12115.
- 4-Amino-5-hydroxymethyl-2-methylpyrimidine => 4-Amino-2-methyl-5-(phosphooxymethyl)pyrimidine. ATP + 4-Amino-5-hydroxymethyl-2-methylpyrimidine <=> ADP + 4-Amino-2-methyl-5-(phosphooxymethyl)pyrimidine (R03471, EC 2.7.1.49). Catalysed by hydroxymethylpyrimidine/phosphomethylpyrimidine kinase: MARPU_01275.
- Enzyme N6-(dihydrolipoyl)lysine <=> Enzyme N6-(lipoyl)lysine. Enzyme N6-(dihydrolipoyl)lysine + NAD+ <=> Enzyme N6-(lipoyl)lysine + NADH + H+ (R07618, EC 1.8.1.4). Catalysed by dihydrolipoyl dehydrogenase: MARPU_06545.
- L-Methionine => S-Adenosyl-L-methionine. Orthophosphate + Diphosphate + S-Adenosyl-L-methionine <=> ATP + L-Methionine + H2O (R00177, EC 2.5.1.6). Catalysed by S-adenosylmethionine synthetase: MARPU_13550.
- L-Cysteine => [Enzyme]-S-sulfanylcysteine. [Enzyme]-cysteine + L-Cysteine <=> [Enzyme]-S-sulfanylcysteine + L-Alanine (R07460, EC 2.8.1.7). Catalysed by cysteine desulfurase: MARPU_02915.
- Reduced FMN => Dimethylbenzimidazole. Reduced FMN + Oxygen <=> Dimethylbenzimidazole + D-Erythrose 4-phosphate + H2O (R09083, EC 1.13.11.79). Catalysed by 5,6-dimethylbenzimidazole synthase: MARPU_06160.
- 7,8-Dihydrobiopterin => Tetrahydrobiopterin. Tetrahydrobiopterin + NADP+ <=> 7,8-Dihydrobiopterin + NADPH + H+ (R11765, EC 1.5.1.3). Catalysed by dihydrofolate reductase: MARPU_15480.
- THF-polyglutamate <=> THF-polyglutamate. ATP + THF-polyglutamate(n) + L-Glutamate <=> ADP + Orthophosphate + THF-polyglutamate(n+1) (R04241, EC 6.3.2.17). Catalysed by dihydrofolate synthase / folylpolyglutamate synthase: MARPU_06775.

Modules complete in this genome
- Riboflavin biosynthesis, plants and bacteria, GTP => riboflavin/FMN/FAD (M00125)
- Tetrahydrofolate biosynthesis, GTP => THF (M00126)
- Adenine ribonucleotide biosynthesis, IMP => ADP,ATP (M00049)
- Pyrimidine ribonucleotide biosynthesis, UMP => UDP/UTP,CDP/CTP (M00052)
- NAD biosynthesis, aspartate => quinolinate => NAD (M00115)
- Glutathione biosynthesis, glutamate => glutathione (M00118)
- Pantothenate biosynthesis, valine/L-aspartate => pantothenate (M00119)
- Coenzyme A biosynthesis, pantothenate => CoA (M00120)
- Heme biosynthesis, plants and bacteria, glutamate => heme (M00121)
- Biotin biosynthesis, pimeloyl-ACP/CoA => biotin (M00123)
- Pimeloyl-ACP biosynthesis, BioC-BioH pathway, malonyl-ACP => pimeloyl-ACP (M00572)
- Siroheme biosynthesis, glutamyl-tRNA => siroheme (M00846)
- Lipoic acid biosynthesis, plants and bacteria, octanoyl-ACP => dihydrolipoyl-E2/H (M00881)
- Molybdenum cofactor biosynthesis, GTP => molybdenum cofactor (M00880)
